One subsystem of Path2Models BMID000000141682, a genome-scale metabolic model of Leptospira biflexa serovar Patoc (strain Patoc 1 / Ames): 39 reactions and 31 genes.
The model assigns no subsystems; reactions are grouped by the KEGG pathway of their KEGG reaction, so a group may be only a fragment of its pathway. Arrows are two-way because the pipeline did not curate directions.

- UDP + ADP <-> ATP + UMP(2-) in the intracellular. ATP:UMP phosphotransferase (EC 2.7.4.14, 2.7.4.22, 2.7.4.25, 2.7.4.4), encoded by LBF_2535 or LBF_2516.
- H2O + UMP(2-) <-> uridine + phosphate in the intracellular. Uridine 5'-monophosphate phosphohydrolase (EC 3.1.3.1, 3.1.3.2, 3.1.3.25, 3.1.3.31, 3.1.3.5, 3.1.4.16), encoded by LBF_0439.
- H(+) + orotidine 5'-phosphate(3-) <-> CO(2) + UMP(2-) in the intracellular. orotidine-5'-phosphate carboxy-lyase (UMP-forming) (EC 4.1.1.23), encoded by LBF_4107.
- H(+) + diphosphate(3-) + UMP(2-) <-> UTP (3-) + H2O in the intracellular. Uridine triphosphate pyrophosphohydrolase (EC 3.1.3.31, 3.1.4.1, 3.6.1.19, 3.6.1.23, 3.6.1.8, 3.6.1.9), encoded by LBF_0632 or LBF_2585.
- diphosphate(3-) + A 3'-phosphopolynucleotide <-> UTP (3-) + A 3'-phosphopolynucleotide in the intracellular. UTP:RNA uridylyltransferase (EC 2.7.7.48, 2.7.7.52, 2.7.7.6), encoded by LBF_1886 or LBF_1919 or LBF_1920.
- UDP + A 3'-phosphopolynucleotide <-> A 3'-phosphopolynucleotide + phosphate in the intracellular. polyribonucleotide:phosphate uridylyltransferase (EC 2.7.7.8), encoded by LBF_1476.
- A 3'-phosphopolynucleotide + CTP(3-) <-> diphosphate(3-) + A 3'-phosphopolynucleotide in the intracellular. CTP:RNA cytidylyltransferase (DNA-directed) (EC 2.7.7.48, 2.7.7.6), encoded by LBF_1886 or LBF_1919 or LBF_1920.
- CDP + A 3'-phosphopolynucleotide <-> A 3'-phosphopolynucleotide + phosphate in the intracellular. polyribonucleotide:phosphate cytidylyltransferase (EC 2.7.7.8), encoded by LBF_1476.
- orotate + 5-phosphoribosyl diphosphate <-> diphosphate(3-) + orotidine 5'-phosphate(3-) in the intracellular. Orotidine-5'-phosphate:diphosphate phospho-alpha-D-ribosyl-transferase (EC 2.4.2.10), encoded by LBF_2358.
- diphosphate(3-) + DNA <-> dCTP(3-) + DNA in the intracellular. Deoxycytidine triphosphate:DNA deoxynucleotidyltransferase (DNA-directed) (EC 2.7.7.7), encoded by LBF_0003 or LBF_0005 or LBF_0015 or LBF_0651 or LBF_2104 or LBF_2837 or LBF_3346.
- H(+) + ATP + dCDP <-> dCTP(3-) + ADP in the intracellular. ATP:dCDP phosphotransferase (EC 2.7.4.6), encoded by LBF_0084.
- H(+) + H2O + dCTP(3-) <-> NH4(+) + dUTP(3-) in the intracellular. dCTP aminohydrolase (EC 3.5.4.13, 3.5.4.14), encoded by LBF_3134.
- H2O + dUTP(3-) <-> H(+) + diphosphate(3-) + dUMP in the intracellular. dUTP nucleotidohydrolase (EC 3.6.1.19, 3.6.1.23), encoded by LBF_1478 or LBF_0632 or LBF_2585.
- H(+) + (6R)-5,10-methylenetetrahydrofolate + dUMP + NADPH <-> dTMP + NADP(+) + (6S)-5,6,7,8-tetrahydrofolate in the intracellular. 5,10-methylenetetrahydrofolate,NADPH:dUMP C-methyltransferase (EC 2.1.1.148), encoded by LBF_3186.
- dTDP + ADP <-> dTMP + ATP in the intracellular. ATP:dTMP phosphotransferase (EC 2.7.4.12, 2.7.4.9), encoded by LBF_1214.
- H2O + dTMP <-> thymidine + phosphate in the intracellular. Thymidylate 5'-phosphohydrolase (EC 3.1.3.35, 3.1.3.5), encoded by LBF_0439.
- H(+) + thioredoxin disulfide + NADPH <-> thioredoxin + NADP(+) in the intracellular. NADPH:oxidized-thioredoxin oxidoreductase (EC 1.6.4.5, 1.8.1.9), encoded by LBF_2289.
- thioredoxin + UDP <-> thioredoxin disulfide + H2O + dUDP in the intracellular. 2'-Deoxyuridine 5'-diphosphate:oxidized-thioredoxin 2'-oxidoreductase (EC 1.17.4.1), encoded by LBF_1636.
- H(+) + ATP + dUDP <-> dUTP(3-) + ADP in the intracellular. ATP:dUDP phosphotransferase (EC 2.7.4.6), encoded by LBF_0084.
- dUDP + ADP <-> dUMP + ATP in the intracellular. ATP:dUMP phosphotransferase (EC 2.7.4.14, 2.7.4.22, 2.7.4.25, 2.7.4.4, 2.7.4.9, 2.7.4.-), encoded by LBF_1214.
- thioredoxin + CDP <-> thioredoxin disulfide + H2O + dCDP in the intracellular. 2'-Deoxycytidine diphosphate:oxidized-thioredoxin 2'-oxidoreductase (EC 1.17.4.1), encoded by LBF_1636.
- dCDP + ADP <-> dCMP(2-) + ATP in the intracellular. ATP:dCMP phosphotransferase (EC 2.7.4.14, 2.7.4.25, 2.7.4.-), encoded by LBF_2516.
- H2O + dCMP(2-) <-> 2'-deoxycytidine + phosphate in the intracellular. 2'-Deoxycytidine 5'-monophosphate phosphohydrolase (EC 3.1.3.-, 3.1.3.5), encoded by LBF_0439.
- H2O + dCDP <-> H(+) + dCMP(2-) + phosphate in the intracellular. dCDP nucleotidohydrolase (EC 3.6.1.12, 3.6.1.15, 3.6.1.19, 3.6.1.6, 3.6.1.9), encoded by LBF_2516.
- diphosphate(3-) + DNA <-> dTTP(3-) + DNA in the intracellular. deoxythymidine triphosphate:DNA deoxynucleotidyltransferase (DNA-directed) (EC 2.7.7.7), encoded by LBF_0003 or LBF_0005 or LBF_0015 or LBF_0651 or LBF_2104 or LBF_2837 or LBF_3346.
- H(+) + dTDP + ATP <-> dTTP(3-) + ADP in the intracellular. ATP:dTDP phosphotransferase (EC 2.7.4.6), encoded by LBF_0084.
- H(+) + H2O + CTP(3-) <-> UTP (3-) + NH4(+) in the intracellular. CTP aminohydrolase (EC 3.5.4.13), encoded by LBF_3134.
- 2 H(+) + CTP(3-) + ADP + phosphate <-> UTP (3-) + NH4(+) + ATP in the intracellular. UTP:ammonia ligase (ADP-forming) (EC 6.3.4.2), encoded by LBF_1595.
- H(+) + UDP + ATP <-> UTP (3-) + ADP in the intracellular. ATP:UDP phosphotransferase (EC 2.7.4.6), encoded by LBF_0084.
- 2 H(+) + CTP(3-) + ADP + L-glutamate + phosphate <-> UTP (3-) + H2O + ATP + L-glutamine zwitterion in the intracellular. UTP:L-glutamine amido-ligase (ADP-forming) (EC 6.3.4.2), encoded by LBF_1595.
- H2O + 2 ATP + L-glutamine zwitterion + bicarbonate <-> 2 H(+) + carbamoyl phosphate(2-) + 2 ADP + L-glutamate + phosphate in the intracellular. hydrogen-carbonate:L-glutamine amido-ligase (ADP-forming, carbamate-phosphorylating) (EC 6.3.5.5), encoded by LBF_0786 or LBF_1227.
- H(+) + N-carbamoyl-L-aspartate(2-) + phosphate <-> carbamoyl phosphate(2-) + L-aspartate(1-) in the intracellular. carbamoyl-phosphate:L-aspartate carbamoyltransferase (EC 2.1.3.2), encoded by LBF_0992.
- orotate + succinate(2-) <-> (S)-dihydroorotate + fumarate(2-) in the intracellular. (S)-dihydroorotate:fumarate oxidoreductase (EC 1.3.98.1), encoded by LBF_0092.
- H2O + (S)-dihydroorotate <-> H(+) + N-carbamoyl-L-aspartate(2-) in the intracellular. (S)-dihydroorotate amidohydrolase (EC 3.5.2.3), encoded by LBF_0299.
- orotate + a quinol <-> a quinone + (S)-dihydroorotate in the intracellular. (S)-dihydroorotate:quinone oxidoreductase (EC 1.3.5.2), encoded by LBF_0092.
- H(+) + NADH(2-) + orotate <-> (S)-dihydroorotate + NAD(+) in the intracellular. (S)-dihydroorotate:NAD+ oxidoreductase (EC 1.3.1.14, 1.3.3.2, 1.3.99.11), encoded by LBF_0092.
- H(+) + CDP + ATP <-> CTP(3-) + ADP in the intracellular. ATP:CDP phosphotransferase (EC 2.7.4.3, 2.7.4.6), encoded by LBF_0084.
- CDP + ADP <-> ATP + CMP in the intracellular. ATP:CMP phosphotransferase (EC 2.7.4.14, 2.7.4.25, 2.7.4.3), encoded by LBF_2516.
- H2O + CMP <-> cytidine + phosphate in the intracellular. Cytidine-5'-monophosphate phosphohydrolase (EC 3.1.3.1, 3.1.3.2, 3.1.3.5), encoded by LBF_0439.

Subsystem: Pyrimidine metabolism